Pathway: Purine metabolism - Klebsiella oxytoca CAV1374
KEGG pathway koc00230
Organism: Klebsiella oxytoca CAV1374 (Prokaryotes > Bacteria > Enterobacteria > Klebsiella)
Derived from the reference map by orthology, which does not show that the pathway is active here.
Class: Metabolism > Nucleotide metabolism

## De novo purine biosynthesis, PRPP + glutamine => IMP (module M00048, complete in this genome)
Step 1: 5-Phospho-alpha-D-ribose 1-diphosphate + L-Glutamine => 5-Phosphoribosylamine. 5-Phosphoribosylamine + Diphosphate + L-Glutamate <=> L-Glutamine + 5-Phospho-alpha-D-ribose 1-diphosphate + H2O (R01072, EC 2.4.2.14). Catalysed by amidophosphoribosyltransferase: AB185_15565.
Step 2: 5-Phosphoribosylamine => 5'-Phosphoribosylglycinamide. ATP + 5-Phosphoribosylamine + Glycine <=> ADP + Orthophosphate + 5'-Phosphoribosylglycinamide (R04144, EC 6.3.4.13). Catalysed by phosphoribosylamine---glycine ligase: AB185_05590.
Step 3: 5'-Phosphoribosylglycinamide => 5'-Phosphoribosyl-N-formylglycinamide. 10-Formyltetrahydrofolate + 5'-Phosphoribosylglycinamide <=> Tetrahydrofolate + 5'-Phosphoribosyl-N-formylglycinamide (R04325, EC 2.1.2.2). Catalysed by phosphoribosylglycinamide formyltransferase 1: purN (AB185_14930). Alternatively: Formate + ATP + 5'-Phosphoribosylglycinamide <=> ADP + Orthophosphate + 5'-Phosphoribosyl-N-formylglycinamide (R06974, EC 6.3.1.21). Catalysed by phosphoribosylglycinamide formyltransferase 2: AB185_18000.
Step 4: 5'-Phosphoribosyl-N-formylglycinamide => 2-(Formamido)-N1-(5'-phosphoribosyl)acetamidine. ATP + 5'-Phosphoribosyl-N-formylglycinamide + L-Glutamine + H2O <=> ADP + Orthophosphate + 2-(Formamido)-N1-(5'-phosphoribosyl)acetamidine + L-Glutamate (R04463, EC 6.3.5.3). Catalysed by phosphoribosylformylglycinamidine synthase: AB185_14505.
Step 5: 2-(Formamido)-N1-(5'-phosphoribosyl)acetamidine => Aminoimidazole ribotide. ATP + 2-(Formamido)-N1-(5'-phosphoribosyl)acetamidine <=> ADP + Orthophosphate + Aminoimidazole ribotide (R04208, EC 6.3.3.1). Catalysed by phosphoribosylformylglycinamidine cyclo-ligase: AB185_14935.
Step 6: Aminoimidazole ribotide => 5-Carboxyamino-1-(5-phospho-D-ribosyl)imidazole. ATP + Aminoimidazole ribotide + HCO3- <=> ADP + Orthophosphate + 5-Carboxyamino-1-(5-phospho-D-ribosyl)imidazole (R07404, EC 6.3.4.18). Catalysed by 5-(carboxyamino)imidazole ribonucleotide synthase: AB185_29025.
Step 7: 5-Carboxyamino-1-(5-phospho-D-ribosyl)imidazole <=> 1-(5-Phospho-D-ribosyl)-5-amino-4-imidazolecarboxylate (R07405, EC 5.4.99.18). Catalysed by 5-(carboxyamino)imidazole ribonucleotide mutase: purE (AB185_29020).
Step 8: 1-(5-Phospho-D-ribosyl)-5-amino-4-imidazolecarboxylate <=> 1-(5'-Phosphoribosyl)-5-amino-4-(N-succinocarboxamide)-imidazole. ATP + 1-(5-Phospho-D-ribosyl)-5-amino-4-imidazolecarboxylate + L-Aspartate <=> ADP + Orthophosphate + 1-(5'-Phosphoribosyl)-5-amino-4-(N-succinocarboxamide)-imidazole (R04591, EC 6.3.2.6). Catalysed by phosphoribosylaminoimidazole-succinocarboxamide synthase: AB185_15000.
Step 9: 1-(5'-Phosphoribosyl)-5-amino-4-(N-succinocarboxamide)-imidazole <=> 1-(5'-Phosphoribosyl)-5-amino-4-imidazolecarboxamide. 1-(5'-Phosphoribosyl)-5-amino-4-(N-succinocarboxamide)-imidazole <=> Fumarate + 1-(5'-Phosphoribosyl)-5-amino-4-imidazolecarboxamide (R04559, EC 4.3.2.2). Catalysed by adenylosuccinate lyase: AB185_24605.
Step 10: 1-(5'-Phosphoribosyl)-5-amino-4-imidazolecarboxamide => 1-(5'-Phosphoribosyl)-5-formamido-4-imidazolecarboxamide. 10-Formyltetrahydrofolate + 1-(5'-Phosphoribosyl)-5-amino-4-imidazolecarboxamide <=> Tetrahydrofolate + 1-(5'-Phosphoribosyl)-5-formamido-4-imidazolecarboxamide (R04560, EC 2.1.2.3). Catalysed by phosphoribosylaminoimidazolecarboxamide formyltransferase / IMP cyclohydrolase: purH (AB185_05585).
Step 11: 1-(5'-Phosphoribosyl)-5-formamido-4-imidazolecarboxamide <=> IMP. IMP + H2O <=> 1-(5'-Phosphoribosyl)-5-formamido-4-imidazolecarboxamide (R01127, EC 3.5.4.10). Catalysed by phosphoribosylaminoimidazolecarboxamide formyltransferase / IMP cyclohydrolase: purH.

## Guanine ribonucleotide biosynthesis, IMP => GDP,GTP (module M00050, complete in this genome)
Step 1: IMP => Xanthosine 5'-phosphate. IMP + NAD+ + H2O <=> Xanthosine 5'-phosphate + NADH + H+ (R01130, EC 1.1.1.205). Catalysed by IMP dehydrogenase: AB185_14870.
Step 2: Xanthosine 5'-phosphate => GMP. ATP + Xanthosine 5'-phosphate + Ammonia <=> AMP + Diphosphate + GMP (R01230, EC 6.3.5.2). Catalysed by GMP synthase (glutamine-hydrolysing): AB185_15215, AB185_22505, guaA (AB185_14875). Alternatively: ATP + Xanthosine 5'-phosphate + L-Glutamine + H2O <=> AMP + Diphosphate + GMP + L-Glutamate (R01231, EC 6.3.5.2). Catalysed by GMP synthase (glutamine-hydrolysing): AB185_15215, AB185_22505, guaA.
Step 3: GMP <=> GDP. ATP + GMP <=> ADP + GDP (R00332, EC 2.7.4.8). Catalysed by guanylate kinase: gmk (AB185_07875).
Step 4: GDP <=> GTP. ATP + GDP <=> ADP + GTP (R00330, EC 2.7.4.6). Catalysed by nucleoside-diphosphate kinase: AB185_14675.

## Adenine ribonucleotide biosynthesis, IMP => ADP,ATP (module M00049, complete in this genome)
Step 1: IMP => N6-(1,2-Dicarboxyethyl)-AMP. GTP + IMP + L-Aspartate <=> GDP + Orthophosphate + N6-(1,2-Dicarboxyethyl)-AMP (R01135, EC 6.3.4.4). Catalysed by adenylosuccinate synthase: AB185_33700.
Step 2: N6-(1,2-Dicarboxyethyl)-AMP => AMP. N6-(1,2-Dicarboxyethyl)-AMP <=> Fumarate + AMP (R01083, EC 4.3.2.2). Catalysed by adenylosuccinate lyase: AB185_24605.
Step 3: AMP <=> ADP. ATP + AMP <=> 2 ADP (R00127, EC 2.7.4.3). Catalysed by adenylate kinase: adk (AB185_29225).
Step 4: ADP <=> ATP. ATP + NDP <=> ADP + Nucleoside triphosphate (R00331, EC 2.7.4.6). Catalysed by nucleoside-diphosphate kinase: AB185_14675.

## Deoxyribonucleotide biosynthesis, ADP/GDP/CDP/UDP => dATP/dGTP/dCTP/dUTP (module M00053, complete in this genome)
Step 1: ADP => dADP. dADP + Thioredoxin disulfide + H2O <=> Thioredoxin + ADP (R02017, EC 1.17.4.1). Catalysed by ribonucleoside-diphosphate reductase alpha chain: AB185_13525, AB185_15965; ribonucleoside-diphosphate reductase beta chain: AB185_13520, AB185_15960.
Step 2: dADP <=> dATP. ATP + dADP <=> ADP + dATP (R01137, EC 2.7.4.6). Catalysed by nucleoside-diphosphate kinase: AB185_14675.
Step 3: New starting compound: GDP => dGDP. dGDP + Thioredoxin disulfide + H2O <=> GDP + Thioredoxin (R02019, EC 1.17.4.1). Catalysed by ribonucleoside-diphosphate reductase alpha chain: AB185_13525, AB185_15965; ribonucleoside-diphosphate reductase beta chain: AB185_13520, AB185_15960.
Step 4: dGDP <=> dGTP. ATP + dGDP <=> ADP + dGTP (R01857, EC 2.7.4.6). Catalysed by nucleoside-diphosphate kinase: AB185_14675.
Step 5: New starting compound: CDP => dCDP. dCDP + Thioredoxin disulfide + H2O <=> Thioredoxin + CDP (R02024, EC 1.17.4.1). Catalysed by ribonucleoside-diphosphate reductase alpha chain: AB185_13525, AB185_15965; ribonucleoside-diphosphate reductase beta chain: AB185_13520, AB185_15960.
Step 6: dCDP => dCTP. ATP + dCDP <=> ADP + dCTP (R02326, EC 2.7.4.6). Catalysed by nucleoside-diphosphate kinase: AB185_14675.
Step 7: New starting compound: UDP => dUDP. dUDP + Thioredoxin disulfide + H2O <=> Thioredoxin + UDP (R02018, EC 1.17.4.1). Catalysed by ribonucleoside-diphosphate reductase alpha chain: AB185_13525, AB185_15965; ribonucleoside-diphosphate reductase beta chain: AB185_13520, AB185_15960.
Step 8: dUDP => dUTP. ATP + dUDP <=> ADP + dUTP (R02331, EC 2.7.4.6). Catalysed by nucleoside-diphosphate kinase: AB185_14675.

## Purine degradation, xanthine => urea (module M00546, partly present)
Step 1: Xanthine => Urate. Reaction R02103 or R02107. No gene is listed for this step.
Step 2: Urate => 5-Hydroxyisourate. Urate + NADH + H+ + Oxygen <=> 5-Hydroxyisourate + NAD+ + H2O (R09514, EC 1.14.13.113). Catalysed by FAD-dependent urate hydroxylase: AB185_25405.
Step 3: 5-Hydroxyisourate => 5-Hydroxy-2-oxo-4-ureido-2,5-dihydro-1H-imidazole-5-carboxylate. 5-Hydroxyisourate + H2O <=> 5-Hydroxy-2-oxo-4-ureido-2,5-dihydro-1H-imidazole-5-carboxylate (R06601, EC 3.5.2.17). Catalysed by 5-hydroxyisourate hydrolase: AB185_25390, AB185_18510.
Step 4: 5-Hydroxy-2-oxo-4-ureido-2,5-dihydro-1H-imidazole-5-carboxylate => (S)-Allantoin. 5-Hydroxy-2-oxo-4-ureido-2,5-dihydro-1H-imidazole-5-carboxylate <=> (S)-Allantoin + CO2 (R06604, EC 4.1.1.97). Catalysed by 2-oxo-4-hydroxy-4-carboxy-5-ureidoimidazoline decarboxylase: AB185_25395.
Step 5: (S)-Allantoin <=> Allantoate. (S)-Allantoin + H2O <=> Allantoate (R02425, EC 3.5.2.5). Catalysed by allantoinase: AB185_29075; allantoinase: AB185_25360.
Step 6: Allantoate <=> Urea. Reaction R02422. No gene is listed for this step.

## Adenine ribonucleotide degradation, AMP => Urate (module M00958, partly present)
Step 1: AMP => IMP. Reaction R00181. No gene is listed for this step.
Step 2: IMP => Inosine. IMP + H2O <=> Inosine + Orthophosphate (R01126, EC 3.1.3.5, 3.1.3.-). Catalysed by 5'-nucleotidase: AB185_27800; 5'/3'-nucleotidase: surE (AB185_12915), AB185_32800; 5'-nucleotidase / UDP-sugar diphosphatase: ushA (AB185_29200); GMP/IMP 5'-nucleotidase: AB185_09110.
Step 3: From the substrate of step 1: AMP => Adenosine. AMP + H2O <=> Adenosine + Orthophosphate (R00183, EC 3.1.3.5). Catalysed by 5'-nucleotidase: AB185_27800; 5'/3'-nucleotidase: surE, AB185_32800; 5'-nucleotidase / UDP-sugar diphosphatase: ushA.
Step 4: Adenosine => Inosine. Adenosine + H2O <=> Inosine + Ammonia (R01560, EC 3.5.4.4). Catalysed by adenosine deaminase: AB185_19915; purine-nucleoside/S-methyl-5'-thioadenosine phosphorylase / adenosine deaminase: AB185_14330, AB185_19210.
Step 5: Inosine <=> Hypoxanthine. Inosine + Orthophosphate <=> Hypoxanthine + alpha-D-Ribose 1-phosphate (R01863, EC 2.4.2.1). Catalysed by purine-nucleoside phosphorylase: AB185_15290; purine-nucleoside phosphorylase: deoD (AB185_32140); purine-nucleoside/S-methyl-5'-thioadenosine phosphorylase / adenosine deaminase: AB185_14330, AB185_19210; purine/pyrimidine-nucleoside phosphorylase: AB185_29850.
Step 6: Hypoxanthine => Xanthine. Reaction R01768 or R01769. No gene is listed for this step.
Step 7: Xanthine => Urate. Reaction R02103 or R02107. No gene is listed for this step.

## Guanine ribonucleotide degradation, GMP => Urate (module M00959, partly present)
Step 1: GMP => Guanosine. GMP + H2O <=> Guanosine + Orthophosphate (R01227, EC 3.1.3.5, 3.1.3.-). Catalysed by 5'-nucleotidase: AB185_27800; 5'/3'-nucleotidase: surE, AB185_32800; 5'-nucleotidase / UDP-sugar diphosphatase: ushA; GMP/IMP 5'-nucleotidase: AB185_09110.
Step 2: Guanosine <=> Guanine. Guanosine + Orthophosphate <=> Guanine + alpha-D-Ribose 1-phosphate (R02147, EC 2.4.2.1). Catalysed by purine-nucleoside phosphorylase: AB185_15290; purine-nucleoside phosphorylase: deoD; purine-nucleoside/S-methyl-5'-thioadenosine phosphorylase / adenosine deaminase: AB185_14330, AB185_19210; purine/pyrimidine-nucleoside phosphorylase: AB185_29850.
Step 3: Guanine => Xanthine. Guanine + H2O <=> Xanthine + Ammonia (R01676, EC 3.5.4.3). Catalysed by guanine deaminase: AB185_25380.
Step 4: Xanthine => Urate. Reaction R02103 or R02107. No gene is listed for this step.

## Further reactions
- D-Ribose 5-phosphate => 5-Phospho-alpha-D-ribose 1-diphosphate. ATP + D-Ribose 5-phosphate <=> AMP + 5-Phospho-alpha-D-ribose 1-diphosphate (R01049, EC 2.7.6.1). Catalysed by ribose-phosphate pyrophosphokinase: AB185_09275, AB185_18645.
- 1-(5'-Phosphoribosyl)-5-amino-4-imidazolecarboxamide <=> 5-Amino-4-imidazolecarboxyamide. 1-(5'-Phosphoribosyl)-5-amino-4-imidazolecarboxamide + Diphosphate <=> 5-Amino-4-imidazolecarboxyamide + 5-Phospho-alpha-D-ribose 1-diphosphate (R04378, EC 2.4.2.7). Catalysed by adenine phosphoribosyltransferase: AB185_29250.
- AMP => Adenine. AMP + H2O <=> Adenine + D-Ribose 5-phosphate (R00182, EC 3.2.2.4). Catalysed by AMP nucleosidase: AB185_17290; pyrimidine/purine-5'-nucleotide nucleosidase: AB185_12740.
- Adenine => Hypoxanthine. Adenine + H2O <=> Hypoxanthine + Ammonia (R01244, EC 3.5.4.2). Catalysed by adenine deaminase: AB185_16455.
- Hypoxanthine => IMP. IMP + Diphosphate <=> Hypoxanthine + 5-Phospho-alpha-D-ribose 1-diphosphate (R01132, EC 2.4.2.8). Catalysed by hypoxanthine phosphoribosyltransferase: AB185_31300.
- Adenine <=> Deoxyadenosine. Deoxyadenosine + Orthophosphate <=> Adenine + 2-Deoxy-D-ribose 1-phosphate (R02557, EC 2.4.2.1). Catalysed by purine-nucleoside phosphorylase: AB185_15290; purine-nucleoside phosphorylase: deoD.
- dAMP <=> dADP. ATP + dAMP <=> ADP + dADP (R01547, EC 2.7.4.3). Catalysed by adenylate kinase: adk.
- dAMP <=> Deoxyadenosine. dAMP + H2O <=> Deoxyadenosine + Orthophosphate (R02088, EC 3.1.3.5, 3.1.3.89). Catalysed by 5'-nucleotidase: AB185_27800; 5'/3'-nucleotidase: surE, AB185_32800; 5'-nucleotidase: AB185_13960; 5'-deoxynucleotidase: AB185_15705; 5'-nucleotidase / UDP-sugar diphosphatase: ushA.
- Deoxyadenosine => Deoxyinosine. Deoxyadenosine + H2O <=> Deoxyinosine + Ammonia (R02556, EC 3.5.4.4). Catalysed by adenosine deaminase: AB185_19915.
- Deoxyinosine <=> Hypoxanthine. Deoxyinosine + Orthophosphate <=> Hypoxanthine + 2-Deoxy-D-ribose 1-phosphate (R02748, EC 2.4.2.1). Catalysed by purine-nucleoside phosphorylase: AB185_15290; purine-nucleoside phosphorylase: deoD.
- AMP <=> Adenine. AMP + Diphosphate <=> Adenine + 5-Phospho-alpha-D-ribose 1-diphosphate (R00190, EC 2.4.2.7). Catalysed by adenine phosphoribosyltransferase: AB185_29250.
- Inosine <=> IMP. ATP + Inosine <=> ADP + IMP (R01131, EC 2.7.1.73). Catalysed by inosine kinase: AB185_29215.
- Adenosine <=> Adenine. Adenosine + Orthophosphate <=> Adenine + alpha-D-Ribose 1-phosphate (R01561, EC 2.4.2.1). Catalysed by purine-nucleoside phosphorylase: AB185_15290; purine-nucleoside phosphorylase: deoD; purine-nucleoside/S-methyl-5'-thioadenosine phosphorylase / adenosine deaminase: AB185_14330, AB185_19210; purine/pyrimidine-nucleoside phosphorylase: AB185_29850.
- Xanthine => Xanthosine 5'-phosphate. Xanthosine 5'-phosphate + Diphosphate <=> Xanthine + 5-Phospho-alpha-D-ribose 1-diphosphate (R02142, EC 2.4.2.22, 2.4.2.8). Catalysed by hypoxanthine phosphoribosyltransferase: AB185_31300; xanthine phosphoribosyltransferase: AB185_30665.
- Xanthosine 5'-phosphate => Xanthosine. Xanthosine 5'-phosphate + H2O <=> Xanthosine + Orthophosphate (R02719, EC 3.1.3.5). Catalysed by 5'-nucleotidase: AB185_27800; 5'/3'-nucleotidase: surE, AB185_32800; 5'-nucleotidase / UDP-sugar diphosphatase: ushA.
- Xanthosine <=> Xanthine. Xanthosine + Orthophosphate <=> Xanthine + alpha-D-Ribose 1-phosphate (R02297, EC 2.4.2.1). Catalysed by purine-nucleoside phosphorylase: AB185_15290; purine-nucleoside phosphorylase: deoD; purine/pyrimidine-nucleoside phosphorylase: AB185_29850.
- (S)-Allantoin <=> (R)(-)-Allantoin (R03925, EC 5.1.99.3). Catalysed by allantoin racemase: AB185_25365.
- Allantoate => (S)-Ureidoglycine. Allantoate + H2O <=> (S)-Ureidoglycine + Ammonia + CO2 (R02423, EC 3.5.3.9). Catalysed by allantoate deiminase: AB185_29055, AB185_25305.
- (S)-Ureidoglycine => (S)-Ureidoglycolate. (S)-Ureidoglycine + H2O <=> (S)-Ureidoglycolate + Ammonia (R05554, EC 3.5.3.26). Catalysed by (S)-ureidoglycine aminohydrolase: AB185_29060.
- (S)-Ureidoglycolate <=> Urea + Glyoxylate. (S)-Ureidoglycolate <=> Glyoxylate + Urea (R00776, EC 4.3.2.3). Catalysed by ureidoglycolate lyase: AB185_29110.
- Urea => HCO3- + Ammonia. Urea + 2 H2O <=> HCO3- + 2 Ammonia (R13420, EC 3.5.1.5). Catalysed by urease subunit alpha: ureC (AB185_10690); urease subunit beta: ureB (AB185_10695); urease subunit gamma: ureA (AB185_10700).
- (S)-Ureidoglycolate => Oxalureate. (S)-Ureidoglycolate + NAD+ <=> Oxalureate + NADH + H+ (R02935, EC 1.1.1.350). Catalysed by ureidoglycolate dehydrogenase (NAD+): AB185_29050.
- Oxalureate => Oxamate + Carbamoyl phosphate. Carbamoyl phosphate + Oxamate <=> Orthophosphate + Oxalureate (R02937, EC 2.1.3.5). Catalysed by oxamate carbamoyltransferase: AB185_25350.
- Carbamoyl phosphate => HCO3- + Ammonia. ATP + Ammonia + HCO3- <=> ADP + Carbamoyl phosphate + H2O (R00150, EC 2.7.2.2). Catalysed by carbamate kinase: AB185_29030, AB185_18580.
- Oxamate => Oxalate + Ammonia. Oxamate + H2O <=> Oxalate + Ammonia (R11617, EC 3.5.1.126). Catalysed by oxamate amidohydrolase: AB185_25340.
- (S)-Ureidoglycolate => Oxalureate. (S)-Ureidoglycolate + NADP+ <=> Oxalureate + NADPH + H+ (R02936, EC 1.1.1.154). Catalysed by ureidoglycolate dehydrogenase (NAD+): AB185_29050.
- (S)-Ureidoglycine => Glycine + Oxalureate. (S)-Ureidoglycine + Glyoxylate <=> Glycine + Oxalureate (R10908, EC 2.6.1.112). Catalysed by (S)-ureidoglycine---glyoxylate transaminase: AB185_25310.
- P1,P4-Bis(5'-adenosyl)tetraphosphate => ADP. P1,P4-Bis(5'-adenosyl)tetraphosphate + H2O <=> 2 ADP (R00125, EC 3.6.1.41). Catalysed by bis(5'-nucleosyl)-tetraphosphatase (symmetrical): apaH (AB185_31760).
- ATP => AMP. ATP + H2O <=> AMP + Diphosphate (R00087, EC 3.6.1.9). Catalysed by nucleoside triphosphate diphosphatase: mazG (AB185_12810).
- ATP => 3',5'-Cyclic AMP. ATP <=> 3',5'-Cyclic AMP + Diphosphate (R00089, EC 4.6.1.1). Catalysed by adenylate cyclase, class 1: cyaA (AB185_06120).
- 3',5'-Cyclic AMP => AMP. 3',5'-Cyclic AMP + H2O <=> AMP (R00191, EC 3.1.4.53). Catalysed by 3',5'-cyclic-AMP phosphodiesterase: AB185_10820, AB185_33155.
- ATP => dATP. ATP + Formate <=> dATP + CO2 + H2O (R11634, EC 1.1.98.6). Catalysed by ribonucleoside-triphosphate reductase (formate): AB185_33345.
- GMP => IMP. IMP + Ammonia + NADP+ <=> GMP + NADPH + H+ (R01134, EC 1.7.1.7). Catalysed by GMP reductase: AB185_31450.
- GMP <=> Guanosine. ATP + Guanosine <=> ADP + GMP (R01228, EC 2.7.1.73). Catalysed by inosine kinase: AB185_29215.
- Guanine => GMP. GMP + Diphosphate <=> Guanine + 5-Phospho-alpha-D-ribose 1-diphosphate (R01229, EC 2.4.2.22, 2.4.2.8). Catalysed by hypoxanthine phosphoribosyltransferase: AB185_31300; xanthine phosphoribosyltransferase: AB185_30665.
- dGTP => dGMP. dGTP + H2O <=> dGMP + Diphosphate (R01855, EC 3.6.1.-). Catalysed by XTP/dITP diphosphohydrolase: AB185_11345.
- dGMP <=> Deoxyguanosine. dGMP + H2O <=> Deoxyguanosine + Orthophosphate (R01968, EC 3.1.3.5, 3.1.3.89). Catalysed by 5'-nucleotidase: AB185_27800; 5'/3'-nucleotidase: surE, AB185_32800; 5'-nucleotidase: AB185_13960; 5'-deoxynucleotidase: AB185_15705; 5'-nucleotidase / UDP-sugar diphosphatase: ushA.
- dGMP <=> dGDP. ATP + dGMP <=> ADP + dGDP (R02090, EC 2.7.4.8). Catalysed by guanylate kinase: gmk.
- N6-Succino-2-amino-2'-deoxyadenylate => dZMP. N6-Succino-2-amino-2'-deoxyadenylate <=> dZMP + Fumarate (R12851, EC 4.3.2.2). Catalysed by adenylosuccinate lyase: AB185_24605.
- dZMP => dZDP. dZMP + ATP <=> dZDP + ADP (R12852, EC 2.7.4.8). Catalysed by guanylate kinase: gmk.
- dZDP => dZTP. dZDP + ATP <=> dZTP + ADP (R12853, EC 2.7.4.6). Catalysed by nucleoside-diphosphate kinase: AB185_14675.
- Deoxyguanosine <=> Guanine. Deoxyguanosine + Orthophosphate <=> Guanine + 2-Deoxy-D-ribose 1-phosphate (R01969, EC 2.4.2.1). Catalysed by purine-nucleoside phosphorylase: AB185_15290; purine-nucleoside phosphorylase: deoD.
- dGTP => Deoxyguanosine. dGTP + H2O <=> Deoxyguanosine + Triphosphate (R01856, EC 3.1.5.1). Catalysed by dGTPase: dgt (AB185_31045).
- GTP => GMP. GTP + H2O <=> GMP + Diphosphate (R00426, EC 3.6.1.9). Catalysed by nucleoside triphosphate diphosphatase: mazG.
- GTP => Guanosine 3'-diphosphate 5'-triphosphate. ATP + GTP <=> AMP + Guanosine 3'-diphosphate 5'-triphosphate (R00429, EC 2.7.6.5). Catalysed by GTP pyrophosphokinase: relA (AB185_12805); GTP diphosphokinase / guanosine-3',5'-bis(diphosphate) 3'-diphosphatase: AB185_07865.
- Guanosine 3'-diphosphate 5'-triphosphate <=> Guanosine 3',5'-bis(diphosphate). Guanosine 3'-diphosphate 5'-triphosphate + H2O <=> Guanosine 3',5'-bis(diphosphate) + Orthophosphate (R03409, EC 3.6.1.11, 3.6.1.40). Catalysed by exopolyphosphatase / guanosine-5'-triphosphate,3'-diphosphate pyrophosphatase: AB185_06245, AB185_14900.
- Guanosine 3',5'-bis(diphosphate) <=> GDP. Guanosine 3',5'-bis(diphosphate) + H2O <=> GDP + Diphosphate (R00336, EC 3.1.7.2). Catalysed by GTP diphosphokinase / guanosine-3',5'-bis(diphosphate) 3'-diphosphatase: AB185_07865.
- GTP => 3',5'-Cyclic GMP. GTP <=> 3',5'-Cyclic GMP + Diphosphate (R00434, EC 4.6.1.1). Catalysed by adenylate cyclase, class 1: cyaA.
- GTP => dGTP. GTP + Formate <=> dGTP + CO2 + H2O (R11633, EC 1.1.98.6). Catalysed by ribonucleoside-triphosphate reductase (formate): AB185_33345.
- ITP => IDP. ITP + H2O <=> IDP + Orthophosphate (R00719, EC 3.6.1.73). Catalysed by inosine/xanthosine triphosphatase: yjjX (AB185_32090).
- IDP <=> ITP. ATP + IDP <=> ADP + ITP (R00722, EC 2.7.4.6). Catalysed by nucleoside-diphosphate kinase: AB185_14675.
- ITP => IMP. ITP + H2O <=> IMP + Diphosphate (R00720, EC 3.6.1.66). Catalysed by XTP/dITP diphosphohydrolase: AB185_11345; nucleoside triphosphate diphosphatase: mazG.
- ADP-ribose => D-Ribose 5-phosphate. ADP-ribose + H2O <=> AMP + D-Ribose 5-phosphate (R01054, EC 3.6.1.13, 3.6.1.-). Catalysed by ADP-ribose diphosphatase: nudF (AB185_10810); ADP compounds hydrolase: nudE (AB185_09120).
- alpha-D-Ribose 1-phosphate <=> D-Ribose 5-phosphate (R01057, EC 5.4.2.2, 5.4.2.7). Catalysed by phosphoglucomutase: AB185_03430, AB185_27715; phosphopentomutase: AB185_32145.
- XTP => Xanthosine 5'-phosphate. XTP + H2O <=> Xanthosine 5'-phosphate + Diphosphate (R02720, EC 3.6.1.66). Catalysed by XTP/dITP diphosphohydrolase: AB185_11345.
- dIDP <=> dITP. ATP + dIDP <=> ADP + dITP (R03530, EC 2.7.4.6). Catalysed by nucleoside-diphosphate kinase: AB185_14675.
- dITP => 2'-Deoxyinosine 5'-phosphate. dITP + H2O <=> 2'-Deoxyinosine 5'-phosphate + Diphosphate (R03531, EC 3.6.1.66). Catalysed by XTP/dITP diphosphohydrolase: AB185_11345.
- 2',3'-Cyclic AMP => 3'-AMP. 2',3'-Cyclic AMP + H2O <=> 3'-AMP (R03537, EC 3.1.4.16). Catalysed by 2',3'-cyclic-nucleotide 2'-phosphodiesterase / 3'-nucleotidase: cpdB (AB185_33540).
- 3'-AMP => Adenosine. 3'-AMP + H2O <=> Adenosine + Orthophosphate (R01562, EC 3.1.3.6). Catalysed by 2',3'-cyclic-nucleotide 2'-phosphodiesterase / 3'-nucleotidase: cpdB; 5'/3'-nucleotidase: surE, AB185_32800.
- 2',3'-Cyclic GMP => Guanosine 3'-phosphate. 2',3'-Cyclic GMP + H2O <=> Guanosine 3'-phosphate (R05135, EC 3.1.4.16). Catalysed by 2',3'-cyclic-nucleotide 2'-phosphodiesterase / 3'-nucleotidase: cpdB.
- Guanosine 3'-phosphate => Guanosine. Guanosine 3'-phosphate + H2O <=> Guanosine + Orthophosphate (R02148, EC 3.1.3.6). Catalysed by 2',3'-cyclic-nucleotide 2'-phosphodiesterase / 3'-nucleotidase: cpdB; 5'/3'-nucleotidase: surE, AB185_32800.
- Sulfate => Adenylyl sulfate. ATP + Sulfate <=> Diphosphate + Adenylyl sulfate (R00529, EC 2.7.7.4). Catalysed by sulfate adenylyltransferase subunit 1: cysN (AB185_12880); sulfate adenylyltransferase subunit 2: AB185_12875.
- Adenylyl sulfate => 3'-Phosphoadenylyl sulfate. ATP + Adenylyl sulfate <=> ADP + 3'-Phosphoadenylyl sulfate (R00509, EC 2.7.1.25). Catalysed by adenylylsulfate kinase: AB185_12885.

## Modules complete in this genome
- De novo purine biosynthesis, PRPP + glutamine => IMP (M00048)
- Adenine ribonucleotide biosynthesis, IMP => ADP,ATP (M00049)
- Guanine ribonucleotide biosynthesis, IMP => GDP,GTP (M00050)
- Deoxyribonucleotide biosynthesis, ADP/GDP/CDP/UDP => dATP/dGTP/dCTP/dUTP (M00053)
- PRPP biosynthesis, ribose-5P => PRPP (M00005)
